Secondary transporters in an organism or community that the file does not name
Subsystem of SRR9220542.asm1 (Gibbons-Lab/2021_microbiome_course_data), a genome-scale metabolic model of an organism or community that the file does not name. It holds 7 reactions and 10 genes.
The model file names no subsystems; reactions are grouped by the subsystem or pathway that their identifiers have in BiGG, VMH, KEGG or MetaCyc, so a group may be only a fragment of its pathway.

1. CAt6
   Calcium [cytosol] + Sodium [extracellular space] ⇌ Calcium [extracellular space] + Sodium [cytosol]
   Genes: k141_60_27
   Rhea 29255, 29256; MetaNetX MNXR96460

2. 2-dehydro-3-deoxy-D-gluconate transport via proton symport, reversible
   2-Dehydro-3-deoxy-D-gluconate [extracellular space] + H+ [extracellular space] → 2-Dehydro-3-deoxy-D-gluconate [cytosol] + H+ [cytosol]
   Genes: k141_4_11
   Rhea 29943, 29944; MetaNetX MNXR138207

3. NAt6
   H+ [extracellular space] + Sodium [extracellular space] → H+ [cytosol] + Sodium [cytosol]
   Genes: k141_20_25 or k141_227_9

4. D sorbitol transport in via proton symport
   H+ [extracellular space] + D-Sorbitol [extracellular space] → H+ [cytosol] + D-Sorbitol [cytosol]
   Genes: k141_136_2
   MetaNetX MNXR104291

5. XANt3
   Uracil [extracellular space] + Xanthine [extracellular space] → Uracil [cytosol] + Xanthine [cytosol]
   Genes: k141_24_33

6. Major Facilitator(MFS) TCDB:2.A.18.6.3
   L-Aspartate [extracellular space] + Sodium [extracellular space] → L-Aspartate [cytosol] + Sodium [cytosol]
   Genes: k141_283_12 or k141_37_127 or k141_54_37
   MetaNetX MNXR96086

7. Major Facilitator(MFS) TCDB:2.A.1.14.6
   Sodium [extracellular space] + Phosphate [extracellular space] → Sodium [cytosol] + Phosphate [cytosol]
   Genes: k141_77_9
   MetaNetX MNXR102849

Genes: k141_60_27, k141_4_11, k141_20_25, k141_227_9, k141_136_2, k141_24_33, k141_283_12, k141_37_127, k141_54_37, k141_77_9